Transport, periplasmatic in Escherichia coli HM27 (part 4 of 6)
Subsystem of AGORA2 Escherichia coli HM27, a genome-scale metabolic model of Escherichia coli HM27, version 2.01. It holds 1124 reactions.

- glycine betaine [extracellular space] <-> glycine betaine [periplasm]. glycine betaine diffusion extracellular to periplasm, no gene assigned.
- ATP [cytosol] + glycine betaine [periplasm] + Water [cytosol] -> ADP [cytosol] + glycine betaine [cytosol] + proton [cytosol] + hydrogenphosphate [cytosol]. Glycine betaine transport via ABC system, periplasmatic, no gene assigned.
- glycine betaine [periplasm] + proton [periplasm] <-> glycine betaine [cytosol] + proton [cytosol]. Glycine betaine transport via proton symport, reversible, periplasmatic, no gene assigned.
- Glycerol 3-phosphate [extracellular space] <-> Glycerol 3-phosphate [periplasm]. Glycerol 3-phosphate diffusion extracellular to periplasm, no gene assigned.
- ATP [cytosol] + Glycerol 3-phosphate [periplasm] + Water [cytosol] -> ADP [cytosol] + Glycerol 3-phosphate [cytosol] + proton [cytosol] + hydrogenphosphate [cytosol]. sn-Glycerol 3-phosphate transport via ABC system, periplasmatic (EC 3.6.3.20), no gene assigned.
- Glycerol 3-phosphate [periplasm] + proton [periplasm] -> Glycerol 3-phosphate [cytosol] + proton [cytosol]. glycerol-3-phosphate transport in via proton symport irreversible, periplasmatic, no gene assigned.
- glycolate [extracellular space] <-> glycolate [periplasm]. glycolate diffusion extracellular to periplasm, no gene assigned.
- glycolate [periplasm] + proton [periplasm] <-> glycolate [cytosol] + proton [cytosol]. glycolate transport via proton symport, reversible, periplasmatic, no gene assigned.
- Gly-Cys [extracellular space] <-> Gly-Cys [periplasm]. Gly-Cys diffusion extracellular to periplasm, no gene assigned.
- ATP [cytosol] + Gly-Cys [periplasm] + Water [cytosol] -> ADP [cytosol] + Gly-Cys [cytosol] + proton [cytosol] + hydrogenphosphate [cytosol]. Gly-Cys ABC transporter, periplasmatic, no gene assigned.
- Glycerol [extracellular space] <-> Glycerol [periplasm]. Glycerol diffusion extracellular to periplasm, no gene assigned.
- Glycerol [cytosol] <-> Glycerol [periplasm]. Glycerol Transport via Channel, periplasmatic, no gene assigned.
- Glycyl-L-glutamine [extracellular space] <-> Glycyl-L-glutamine [periplasm]. Glycyl-L-glutamine diffusion extracellular to periplasm, no gene assigned.
- ATP [cytosol] + Glycyl-L-glutamine [periplasm] + Water [cytosol] -> ADP [cytosol] + Glycyl-L-glutamine [cytosol] + proton [cytosol] + hydrogenphosphate [cytosol]. Glycyl-L-glutamine transport via ABC system, periplasmatic, no gene assigned.
- Glycyl-L-glutamate [extracellular space] <-> Glycyl-L-glutamate [periplasm]. Glycyl-L-glutamate diffusion extracellular to periplasm, no gene assigned.
- ATP [cytosol] + Glycyl-L-glutamate [periplasm] + Water [cytosol] -> ADP [cytosol] + Glycyl-L-glutamate [cytosol] + proton [cytosol] + hydrogenphosphate [cytosol]. Glycyl-L-glutamate transport via ABC system, periplasmatic, no gene assigned.
- Glycylleucine [extracellular space] <-> Glycylleucine [periplasm]. Glycylleucine diffusion extracellular to periplasm, no gene assigned.
- Glycylleucine [periplasm] + proton [periplasm] -> Glycylleucine [cytosol] + proton [cytosol]. Transport of Glycylleucine by the Apical Pept1 Amino Acid Transporters, periplasmatic, no gene assigned.
- Glycyl-L-methionine [extracellular space] <-> Glycyl-L-methionine [periplasm]. Glycyl-L-methionine diffusion extracellular to periplasm, no gene assigned.
- ATP [cytosol] + Glycyl-L-methionine [periplasm] + Water [cytosol] -> ADP [cytosol] + Glycyl-L-methionine [cytosol] + proton [cytosol] + hydrogenphosphate [cytosol]. Glycyl-L-methionine transport via ABC system, periplasmatic, no gene assigned.
- Glycylphenylalanine [extracellular space] <-> Glycylphenylalanine [periplasm]. Glycylphenylalanine diffusion extracellular to periplasm, no gene assigned.
- ATP [cytosol] + Glycylphenylalanine [periplasm] + Water [cytosol] -> ADP [cytosol] + Glycylphenylalanine [cytosol] + proton [cytosol] + hydrogenphosphate [cytosol]. Glycyl-L-phenylalanine transport via ABC system, periplasmatic, no gene assigned.
- Glycylproline [extracellular space] <-> Glycylproline [periplasm]. Glycylproline diffusion extracellular to periplasm, no gene assigned.
- ATP [cytosol] + Glycylproline [periplasm] + Water [cytosol] -> ADP [cytosol] + Glycylproline [cytosol] + proton [cytosol] + hydrogenphosphate [cytosol]. Glycyl-L-proline transport via ABC system, periplasmatic, no gene assigned.
- Glycyl-L-tyrosine [extracellular space] <-> Glycyl-L-tyrosine [periplasm]. Glycyl-L-tyrosine diffusion extracellular to periplasm, no gene assigned.
- ATP [cytosol] + Glycyl-L-tyrosine [periplasm] + Water [cytosol] -> ADP [cytosol] + Glycyl-L-tyrosine [cytosol] + proton [cytosol] + hydrogenphosphate [cytosol]. Glycyl-L-tyrosine transport via ABC system, periplasmatic, no gene assigned.
- Glycine [extracellular space] <-> Glycine [periplasm]. Glycine diffusion extracellular to periplasm, no gene assigned.
- Glycine [periplasm] + proton [periplasm] <-> Glycine [cytosol] + proton [cytosol]. Glycine Reversible Transport via Proton Symport, periplasmatic, no gene assigned.
- Gemfibrozil 1-O-Beta-Glucuronide [extracellular space] <-> Gemfibrozil 1-O-Beta-Glucuronide [periplasm]. Gemfibrozil 1-O-Beta-Glucuronide diffusion extracellular to periplasm, no gene assigned.
- Gemfibrozil 1-O-Beta-Glucuronide [periplasm] + proton [periplasm] -> Gemfibrozil 1-O-Beta-Glucuronide [cytosol] + proton [cytosol]. Glucuronate transport in via proton symport Gemfibrozil 1-O-Beta-Glucuronide, periplasmatic, no gene assigned.
- M3 Glucuronide [extracellular space] <-> M3 Glucuronide [periplasm]. M3 Glucuronide diffusion extracellular to periplasm, no gene assigned.
- M3 Glucuronide [periplasm] + proton [periplasm] -> M3 Glucuronide [cytosol] + proton [cytosol]. Glucuronate transport in via proton symport M3 Glucuronide, periplasmatic, no gene assigned.
- Gemfibrozil M3 (Benzoic Acid Metabolite) [cytosol] -> Gemfibrozil M3 (Benzoic Acid Metabolite) [periplasm]. beta-glucuronidase reaction product export Gemfibrozil M3 (Benzoic Acid Metabolite), periplasmatic, no gene assigned.
- Gemfibrozil M3 (Benzoic Acid Metabolite) [extracellular space] <-> Gemfibrozil M3 (Benzoic Acid Metabolite) [periplasm]. Gemfibrozil M3 (Benzoic Acid Metabolite) diffusion extracellular to periplasm, no gene assigned.
- M2 Glucuronide [extracellular space] <-> M2 Glucuronide [periplasm]. M2 Glucuronide diffusion extracellular to periplasm, no gene assigned.
- M2 Glucuronide [periplasm] + proton [periplasm] -> M2 Glucuronide [cytosol] + proton [cytosol]. Glucuronate transport in via proton symport M2 Glucuronide, periplasmatic, no gene assigned.
- Gemfibrozil M2 (Benzyl Alcohol Metabolite) [cytosol] -> Gemfibrozil M2 (Benzyl Alcohol Metabolite) [periplasm]. beta-glucuronidase reaction product export Gemfibrozil M2 (Benzyl Alcohol Metabolite), periplasmatic, no gene assigned.
- Gemfibrozil M2 (Benzyl Alcohol Metabolite) [extracellular space] <-> Gemfibrozil M2 (Benzyl Alcohol Metabolite) [periplasm]. Gemfibrozil M2 (Benzyl Alcohol Metabolite) diffusion extracellular to periplasm, no gene assigned.
- M1 Glucuronide [extracellular space] <-> M1 Glucuronide [periplasm]. M1 Glucuronide diffusion extracellular to periplasm, no gene assigned.
- M1 Glucuronide [periplasm] + proton [periplasm] -> M1 Glucuronide [cytosol] + proton [cytosol]. Glucuronate transport in via proton symport M1 Glucuronide, periplasmatic, no gene assigned.
- Gemfibrozil M1 (4-Ring Hydroxylated Metabolite) [cytosol] -> Gemfibrozil M1 (4-Ring Hydroxylated Metabolite) [periplasm]. beta-glucuronidase reaction product export Gemfibrozil M1 (4-Ring Hydroxylated Metabolite), periplasmatic, no gene assigned.
- Gemfibrozil M1 (4-Ring Hydroxylated Metabolite) [extracellular space] <-> Gemfibrozil M1 (4-Ring Hydroxylated Metabolite) [periplasm]. Gemfibrozil M1 (4-Ring Hydroxylated Metabolite) diffusion extracellular to periplasm, no gene assigned.
- Gemfibrozil [cytosol] -> Gemfibrozil [periplasm]. beta-glucuronidase reaction product export Gemfibrozil, periplasmatic, no gene assigned.
- Gemfibrozil [extracellular space] <-> Gemfibrozil [periplasm]. Gemfibrozil diffusion extracellular to periplasm, no gene assigned.
- Guanosine [extracellular space] <-> Guanosine [periplasm]. Guanosine diffusion extracellular to periplasm, no gene assigned.
- Guanosine [periplasm] + proton [periplasm] <-> Guanosine [cytosol] + proton [cytosol]. Guanosine Transport in via Proton Symport Reversible, periplasmatic, no gene assigned.
- glucuronide-thiomethyl-acetaminophen conjugate [extracellular space] <-> glucuronide-thiomethyl-acetaminophen conjugate [periplasm]. glucuronide-thiomethyl-acetaminophen conjugate diffusion extracellular to periplasm, no gene assigned.
- glucuronide-thiomethyl-acetaminophen conjugate [periplasm] + proton [periplasm] -> glucuronide-thiomethyl-acetaminophen conjugate [cytosol] + proton [cytosol]. Glucuronate transport in via proton symport glucuronide-thiomethyl-acetaminophen conjugate, periplasmatic, no gene assigned.
- Water [extracellular space] <-> Water [periplasm]. Water diffusion extracellular to periplasm, no gene assigned.
- Water [periplasm] <-> Water [cytosol]. H2O Transport via Diffusion, periplasmatic, no gene assigned.
- Hydrogen [cytosol] <-> Hydrogen [periplasm]. hydrogen transport, periplasmatic, no gene assigned.
- Hydrogen [extracellular space] <-> Hydrogen [periplasm]. Hydrogen diffusion extracellular to periplasm, no gene assigned.
- Hexadecanoate (n-C16:0) [extracellular space] <-> Hexadecanoate (n-C16:0) [periplasm]. Hexadecanoate (n-C16:0) diffusion extracellular to periplasm, no gene assigned.
- proton [periplasm] + Hexadecanoate (n-C16:0) [periplasm] -> proton [cytosol] + Hexadecanoate (n-C16:0) [cytosol]. Hexadecanoate transport via proton symport, periplasmatic, no gene assigned.
- hexanesulfonate [extracellular space] <-> hexanesulfonate [periplasm]. hexanesulfonate diffusion extracellular to periplasm, no gene assigned.
- ATP [cytosol] + Water [cytosol] + hexanesulfonate [periplasm] -> ADP [cytosol] + proton [cytosol] + hexanesulfonate [cytosol] + hydrogenphosphate [cytosol]. hexanesulfonate transport via ABC system, periplasmatic, no gene assigned.
- ATP [cytosol] + Water [cytosol] + Hg2+ [cytosol] -> ADP [cytosol] + proton [cytosol] + Hg2+ [periplasm] + hydrogenphosphate [cytosol]. Mercury (Hg+2) ABC transporter, periplasmatic, no gene assigned.
- Hg2+ [extracellular space] <-> Hg2+ [periplasm]. Hg2+ diffusion extracellular to periplasm, no gene assigned.
- L-histidine [extracellular space] <-> L-histidine [periplasm]. L-histidine diffusion extracellular to periplasm, no gene assigned.
- ATP [cytosol] + Water [cytosol] + L-histidine [periplasm] -> ADP [cytosol] + proton [cytosol] + L-histidine [cytosol] + hydrogenphosphate [cytosol]. L-histidine transport via ABC system, periplasmatic (EC 3.6.3.21), no gene assigned.
- proton [periplasm] + L-histidine [periplasm] <-> proton [cytosol] + L-histidine [cytosol]. L-histidine reversible transport via proton symport, periplasmatic, no gene assigned.
- Hesperetin 3,7-Diglucuronide [extracellular space] <-> Hesperetin 3,7-Diglucuronide [periplasm]. Hesperetin 3,7-Diglucuronide diffusion extracellular to periplasm, no gene assigned.
- proton [periplasm] + Hesperetin 3,7-Diglucuronide [periplasm] -> proton [cytosol] + Hesperetin 3,7-Diglucuronide [cytosol]. Glucuronate transport in via proton symport Hesperetin 3 7-Diglucuronide, periplasmatic, no gene assigned.
- Hesperetin 3-O-Glucuronide 7-Sulfate [extracellular space] <-> Hesperetin 3-O-Glucuronide 7-Sulfate [periplasm]. Hesperetin 3-O-Glucuronide 7-Sulfate diffusion extracellular to periplasm, no gene assigned.
- proton [periplasm] + Hesperetin 3-O-Glucuronide 7-Sulfate [periplasm] -> proton [cytosol] + Hesperetin 3-O-Glucuronide 7-Sulfate [cytosol]. Glucuronate transport in via proton symport Hesperetin 3-O-Glucuronide 7-Sulfate, periplasmatic, no gene assigned.
- Hesperetin 3-O-Glucuronide (Aglycone Of Hesperidin) [extracellular space] <-> Hesperetin 3-O-Glucuronide (Aglycone Of Hesperidin) [periplasm]. Hesperetin 3-O-Glucuronide (Aglycone Of Hesperidin) diffusion extracellular to periplasm, no gene assigned.
- proton [periplasm] + Hesperetin 3-O-Glucuronide (Aglycone Of Hesperidin) [periplasm] -> proton [cytosol] + Hesperetin 3-O-Glucuronide (Aglycone Of Hesperidin) [cytosol]. Glucuronate transport in via proton symport Hesperetin 3-O-Glucuronide (Aglycone Of Hesperidin), periplasmatic, no gene assigned.
- Hesperetin 3-O-Glucuronide (Aglycone Of Hesperidin) [cytosol] -> Hesperetin 3-O-Glucuronide (Aglycone Of Hesperidin) [periplasm]. beta-glucuronidase reaction product export Hesperetin 3-O-Glucuronide (Aglycone Of Hesperidin), periplasmatic, no gene assigned.
- Hesperetin 3-O-Sulfate [cytosol] -> Hesperetin 3-O-Sulfate [periplasm]. beta-glucuronidase reaction product export Hesperetin 3-O-Sulfate, periplasmatic, no gene assigned.
- Hesperetin 3-O-Sulfate [extracellular space] <-> Hesperetin 3-O-Sulfate [periplasm]. Hesperetin 3-O-Sulfate diffusion extracellular to periplasm, no gene assigned.
- Hesperetin 7-O-Glucuronide 3-Sulfate [extracellular space] <-> Hesperetin 7-O-Glucuronide 3-Sulfate [periplasm]. Hesperetin 7-O-Glucuronide 3-Sulfate diffusion extracellular to periplasm, no gene assigned.
- proton [periplasm] + Hesperetin 7-O-Glucuronide 3-Sulfate [periplasm] -> proton [cytosol] + Hesperetin 7-O-Glucuronide 3-Sulfate [cytosol]. Glucuronate transport in via proton symport Hesperetin 7-O-Glucuronide 3-Sulfate, periplasmatic, no gene assigned.
- Hesperetin 7-O-Glucuronide (Aglycone Of Hesperidin) [extracellular space] <-> Hesperetin 7-O-Glucuronide (Aglycone Of Hesperidin) [periplasm]. Hesperetin 7-O-Glucuronide (Aglycone Of Hesperidin) diffusion extracellular to periplasm, no gene assigned.
- proton [periplasm] + Hesperetin 7-O-Glucuronide (Aglycone Of Hesperidin) [periplasm] -> proton [cytosol] + Hesperetin 7-O-Glucuronide (Aglycone Of Hesperidin) [cytosol]. Glucuronate transport in via proton symport Hesperetin 7-O-Glucuronide (Aglycone Of Hesperidin), periplasmatic, no gene assigned.
- Hesperetin 7-O-Glucuronide (Aglycone Of Hesperidin) [cytosol] -> Hesperetin 7-O-Glucuronide (Aglycone Of Hesperidin) [periplasm]. beta-glucuronidase reaction product export Hesperetin 7-O-Glucuronide (Aglycone Of Hesperidin), periplasmatic, no gene assigned.
- Hesperetin 7-O-Sulfate [cytosol] -> Hesperetin 7-O-Sulfate [periplasm]. beta-glucuronidase reaction product export Hesperetin 7-O-Sulfate, periplasmatic, no gene assigned.
- Hesperetin 7-O-Sulfate [extracellular space] <-> Hesperetin 7-O-Sulfate [periplasm]. Hesperetin 7-O-Sulfate diffusion extracellular to periplasm, no gene assigned.
- Hesperetin [cytosol] -> Hesperetin [periplasm]. beta-glucuronidase reaction product export Hesperetin, periplasmatic, no gene assigned.
- Hesperetin [extracellular space] <-> Hesperetin [periplasm]. Hesperetin diffusion extracellular to periplasm, no gene assigned.
- Hypoxanthine [extracellular space] <-> Hypoxanthine [periplasm]. Hypoxanthine diffusion extracellular to periplasm, no gene assigned.
- Hypoxanthine [periplasm] -> Hypoxanthine [cytosol]. Hypoxanthine transport irreversible, periplasmatic, no gene assigned.
- proton [extracellular space] <-> proton [periplasm]. proton diffusion extracellular to periplasm, no gene assigned.
- ibuprofen acyl glucuronide [extracellular space] <-> ibuprofen acyl glucuronide [periplasm]. ibuprofen acyl glucuronide diffusion extracellular to periplasm, no gene assigned.
- proton [periplasm] + ibuprofen acyl glucuronide [periplasm] -> proton [cytosol] + ibuprofen acyl glucuronide [cytosol]. Glucuronate transport in via proton symport ibuprofen acyl glucuronide, periplasmatic, no gene assigned.
- ibuprofen-S [cytosol] -> ibuprofen-S [periplasm]. beta-glucuronidase reaction product export ibuprofen-S, periplasmatic, no gene assigned.
- ibuprofen-S [extracellular space] <-> ibuprofen-S [periplasm]. ibuprofen-S diffusion extracellular to periplasm, no gene assigned.
- L-Idonate [extracellular space] <-> L-Idonate [periplasm]. L-Idonate diffusion extracellular to periplasm, no gene assigned.
- proton [periplasm] + L-Idonate [periplasm] <-> proton [cytosol] + L-Idonate [cytosol]. L-idonate transport via proton symport, reversible, periplasmatic (EC 3.6.3), no gene assigned.
- L-isoleucine [extracellular space] <-> L-isoleucine [periplasm]. L-isoleucine diffusion extracellular to periplasm, no gene assigned.
- ATP [cytosol] + Water [cytosol] + L-isoleucine [periplasm] -> ADP [cytosol] + proton [cytosol] + L-isoleucine [cytosol] + hydrogenphosphate [cytosol]. L-isoleucine transport via ABC system, periplasmatic, no gene assigned.
- proton [periplasm] + L-isoleucine [periplasm] <-> proton [cytosol] + L-isoleucine [cytosol]. L-isoleucine reversible transport via proton symport, periplasmatic, no gene assigned.
- Indomethacin Glucuronide [extracellular space] <-> Indomethacin Glucuronide [periplasm]. Indomethacin Glucuronide diffusion extracellular to periplasm, no gene assigned.
- proton [periplasm] + Indomethacin Glucuronide [periplasm] -> proton [cytosol] + Indomethacin Glucuronide [cytosol]. Glucuronate transport in via proton symport Indomethacin Glucuronide, periplasmatic, no gene assigned.
- Indomethacin [cytosol] -> Indomethacin [periplasm]. beta-glucuronidase reaction product export Indomethacin, periplasmatic, no gene assigned.
- Indomethacin [extracellular space] <-> Indomethacin [periplasm]. Indomethacin diffusion extracellular to periplasm, no gene assigned.
- indole-3-acetate [extracellular space] <-> indole-3-acetate [periplasm]. indole-3-acetate diffusion extracellular to periplasm, no gene assigned.
- proton [periplasm] + indole-3-acetate [periplasm] <-> proton [cytosol] + indole-3-acetate [cytosol]. Indole-3-acetate transport in via proton symport reversible, periplasmatic, no gene assigned.
- Indole [extracellular space] <-> Indole [periplasm]. Indole diffusion extracellular to periplasm, no gene assigned.
- proton [periplasm] + Indole [periplasm] <-> proton [cytosol] + Indole [cytosol]. Indole transport via proton symport, reversible, periplasmatic, no gene assigned.
- Inosine [extracellular space] <-> Inosine [periplasm]. Inosine diffusion extracellular to periplasm, no gene assigned.
- proton [periplasm] + Inosine [periplasm] <-> proton [cytosol] + Inosine [cytosol]. Inosine Transport in via Proton Symport, Reversible, periplasmatic, no gene assigned.
- Indanyl Glucuronide M1 [extracellular space] <-> Indanyl Glucuronide M1 [periplasm]. Indanyl Glucuronide M1 diffusion extracellular to periplasm, no gene assigned.
- proton [periplasm] + Indanyl Glucuronide M1 [periplasm] -> proton [cytosol] + Indanyl Glucuronide M1 [cytosol]. Glucuronate transport in via proton symport Indanyl Glucuronide M1, periplasmatic, no gene assigned.
- Indinavir [cytosol] -> Indinavir [periplasm]. beta-glucuronidase reaction product export Indinavir, periplasmatic, no gene assigned.
- Indinavir [extracellular space] <-> Indinavir [periplasm]. Indinavir diffusion extracellular to periplasm, no gene assigned.
- Isethionic acid [extracellular space] <-> Isethionic acid [periplasm]. Isethionic acid diffusion extracellular to periplasm, no gene assigned.
- ATP [cytosol] + Water [cytosol] + Isethionic acid [periplasm] -> ADP [cytosol] + proton [cytosol] + Isethionic acid [cytosol] + hydrogenphosphate [cytosol]. isethionate transport via ABC system, periplasmatic, no gene assigned.
- Isoniazid [extracellular space] <-> Isoniazid [periplasm]. Isoniazid diffusion extracellular to periplasm, no gene assigned.
- Isoniazid [periplasm] <-> Isoniazid [cytosol]. Isoniazid permease, periplasmatic, no gene assigned.
- Isosorbide 5-Mononitrate 2-Beta-D-Glucuronide [extracellular space] <-> Isosorbide 5-Mononitrate 2-Beta-D-Glucuronide [periplasm]. Isosorbide 5-Mononitrate 2-Beta-D-Glucuronide diffusion extracellular to periplasm, no gene assigned.
- proton [periplasm] + Isosorbide 5-Mononitrate 2-Beta-D-Glucuronide [periplasm] -> proton [cytosol] + Isosorbide 5-Mononitrate 2-Beta-D-Glucuronide [cytosol]. Glucuronate transport in via proton symport Isosorbide 5-Mononitrate 2-Beta-D-Glucuronide, periplasmatic, no gene assigned.
- Isosorbide 5-Mononitrate [cytosol] -> Isosorbide 5-Mononitrate [periplasm]. beta-glucuronidase reaction product export Isosorbide 5-Mononitrate, periplasmatic, no gene assigned.
- Isosorbide 5-Mononitrate [extracellular space] <-> Isosorbide 5-Mononitrate [periplasm]. Isosorbide 5-Mononitrate  diffusion extracellular to periplasm, no gene assigned.
- Ketoprofen Glucuronide [extracellular space] <-> Ketoprofen Glucuronide [periplasm]. Ketoprofen Glucuronide diffusion extracellular to periplasm, no gene assigned.
- proton [periplasm] + Ketoprofen Glucuronide [periplasm] -> proton [cytosol] + Ketoprofen Glucuronide [cytosol]. Glucuronate transport in via proton symport Ketoprofen Glucuronide, periplasmatic, no gene assigned.
- Ketoprofen (2-(3-Benzoylphenyl)Propionic Acid) [cytosol] -> Ketoprofen (2-(3-Benzoylphenyl)Propionic Acid) [periplasm]. beta-glucuronidase reaction product export Ketoprofen (2-(3-Benzoylphenyl)Propionic Acid), periplasmatic, no gene assigned.
- Ketoprofen (2-(3-Benzoylphenyl)Propionic Acid) [extracellular space] <-> Ketoprofen (2-(3-Benzoylphenyl)Propionic Acid) [periplasm]. Ketoprofen (2-(3-Benzoylphenyl)Propionic Acid) diffusion extracellular to periplasm, no gene assigned.
- potassium [extracellular space] <-> potassium [periplasm]. potassium diffusion extracellular to periplasm, no gene assigned.
- potassium [periplasm] <-> potassium [cytosol]. potassium transport via uniport reversible (facilitated diffusion), periplasmatic, no gene assigned.
- proton [periplasm] + potassium [cytosol] -> proton [cytosol] + potassium [periplasm]. potassium proton antiporter irreversible, periplasmatic, no gene assigned.
- Lactulose [extracellular space] <-> Lactulose [periplasm]. Lactulose diffusion extracellular to periplasm, no gene assigned.
- proton [periplasm] + Lactulose [periplasm] <-> proton [cytosol] + Lactulose [cytosol]. Lactulose transport via proton symport, periplasmatic, no gene assigned.
- D-lactate [extracellular space] <-> D-lactate [periplasm]. D-lactate diffusion extracellular to periplasm, no gene assigned.
- proton [periplasm] + D-lactate [periplasm] <-> proton [cytosol] + D-lactate [cytosol]. D-Lactate Transport via Proton Symport, periplasmatic, no gene assigned.
- L-lactate [extracellular space] <-> L-lactate [periplasm]. L-lactate diffusion extracellular to periplasm, no gene assigned.
- proton [periplasm] + L-lactate [periplasm] <-> proton [cytosol] + L-lactate [cytosol]. L-Lactate Reversible Transport via Proton Symport, periplasmatic, no gene assigned.
- Lactose [extracellular space] <-> Lactose [periplasm]. Lactose diffusion extracellular to periplasm, no gene assigned.
- ATP [cytosol] + Water [cytosol] + Lactose [periplasm] -> ADP [cytosol] + proton [cytosol] + Lactose [cytosol] + hydrogenphosphate [cytosol]. lactose transport via ABC system (import), periplasmatic, no gene assigned.
- proton [periplasm] + Lactose [periplasm] <-> proton [cytosol] + Lactose [cytosol]. Lactose transport via proton symport, periplasmatic, no gene assigned.
- L-cysteate(1-) [extracellular space] <-> L-cysteate(1-) [periplasm]. L-cysteate(1-) diffusion extracellular to periplasm, no gene assigned.
- L-cysteate(1-) [periplasm] + ATP [cytosol] + Water [cytosol] -> L-cysteate(1-) [cytosol] + ADP [cytosol] + proton [cytosol] + hydrogenphosphate [cytosol]. L-cysteate transport via ABC system, periplasmatic, no gene assigned.
- L-leucine [extracellular space] <-> L-leucine [periplasm]. L-leucine diffusion extracellular to periplasm, no gene assigned.
- ATP [cytosol] + Water [cytosol] + L-leucine [periplasm] -> ADP [cytosol] + proton [cytosol] + L-leucine [cytosol] + hydrogenphosphate [cytosol]. L-leucine transport via ABC system, periplasmatic, no gene assigned.
- proton [periplasm] + L-leucine [periplasm] <-> proton [cytosol] + L-leucine [cytosol]. L-leucine reversible transport via proton symport, periplasmatic, no gene assigned.
- Losartan-E3174/ losartan-M6 [cytosol] -> Losartan-E3174/ losartan-M6 [periplasm]. beta-glucuronidase reaction product export Losartan-E3174/ losartan-M6, periplasmatic, no gene assigned.
- Losartan-E3174/ losartan-M6 [extracellular space] <-> Losartan-E3174/ losartan-M6 [periplasm]. Losartan-E3174/ losartan-M6 diffusion extracellular to periplasm, no gene assigned.
- Losartan-N1-glucuronide [extracellular space] <-> Losartan-N1-glucuronide [periplasm]. Losartan-N1-glucuronide diffusion extracellular to periplasm, no gene assigned.
- proton [periplasm] + Losartan-N1-glucuronide [periplasm] -> proton [cytosol] + Losartan-N1-glucuronide [cytosol]. Glucuronate transport in via proton symport Losartan-N1-glucuronide, periplasmatic, no gene assigned.
- Losartan-M4 (glucuronide derivative) [extracellular space] <-> Losartan-M4 (glucuronide derivative) [periplasm]. Losartan-M4 (glucuronide derivative) diffusion extracellular to periplasm, no gene assigned.
- proton [periplasm] + Losartan-M4 (glucuronide derivative) [periplasm] -> proton [cytosol] + Losartan-M4 (glucuronide derivative) [cytosol]. Glucuronate transport in via proton symport Losartan-M4 (glucuronide derivative), periplasmatic, no gene assigned.
- Losartan-N2-glucuronide / Losartan-M7 [extracellular space] <-> Losartan-N2-glucuronide / Losartan-M7 [periplasm]. Losartan-N2-glucuronide / Losartan-M7 diffusion extracellular to periplasm, no gene assigned.
- proton [periplasm] + Losartan-N2-glucuronide / Losartan-M7 [periplasm] -> proton [cytosol] + Losartan-N2-glucuronide / Losartan-M7 [cytosol]. Glucuronate transport in via proton symport Losartan-N2-glucuronide / Losartan-M7, periplasmatic, no gene assigned.
- Losartan [cytosol] -> Losartan [periplasm]. beta-glucuronidase reaction product export Losartan, periplasmatic, no gene assigned.
- Losartan [extracellular space] <-> Losartan [periplasm]. Losartan diffusion extracellular to periplasm, no gene assigned.
- Glycodeoxycholic Acid [extracellular space] <-> Glycodeoxycholic Acid [periplasm]. Glycodeoxycholic Acid diffusion extracellular to periplasm, no gene assigned.
- Maltohexaose [extracellular space] <-> Maltohexaose [periplasm]. Maltohexaose diffusion extracellular to periplasm, no gene assigned.
- ATP [cytosol] + Water [cytosol] + Maltohexaose [periplasm] -> ADP [cytosol] + proton [cytosol] + Maltohexaose [cytosol] + hydrogenphosphate [cytosol]. maltohexaose transport via ABC system, periplasmatic, no gene assigned.
- maltotriose [extracellular space] <-> maltotriose [periplasm]. maltotriose diffusion extracellular to periplasm, no gene assigned.
- ATP [cytosol] + Water [cytosol] + maltotriose [periplasm] -> ADP [cytosol] + proton [cytosol] + maltotriose [cytosol] + hydrogenphosphate [cytosol]. Maltotriose transport via ABC system, periplasmatic (EC 3.6.3), no gene assigned.
- Maltose [extracellular space] <-> Maltose [periplasm]. Maltose diffusion extracellular to periplasm, no gene assigned.
- ATP [cytosol] + Water [cytosol] + Maltose [periplasm] -> ADP [cytosol] + proton [cytosol] + Maltose [cytosol] + hydrogenphosphate [cytosol]. maltose transport via ABC system, periplasmatic (EC 3.6.3.19), no gene assigned.
- Maltose [periplasm] + Phosphoenolpyruvate [cytosol] -> Maltose 6-phosphate [cytosol] + Pyruvate [cytosol]. maltose transport via PEP:Pyr PTS, periplasmatic, no gene assigned.
- L-malate [extracellular space] <-> L-malate [periplasm]. (S)-malate(2-) diffusion extracellular to periplasm, no gene assigned.
- 2 proton [periplasm] + L-malate [periplasm] -> 2 proton [cytosol] + L-malate [cytosol]. Malate transport via proton symport (2 H), periplasmatic, no gene assigned.
- proton [periplasm] + L-malate [periplasm] <-> proton [cytosol] + L-malate [cytosol]. L-malate reversible transport via proton symport, periplasmatic, no gene assigned.
- D-Mannose 6-phosphate [extracellular space] <-> D-Mannose 6-phosphate [periplasm]. D-Mannose 6-phosphate diffusion extracellular to periplasm, no gene assigned.
- D-Mannose 6-phosphate [periplasm] + 2 hydrogenphosphate [cytosol] -> D-Mannose 6-phosphate [cytosol] + 2 hydrogenphosphate [periplasm]. Mannose-6-phosphate transport via phosphate antiport, periplasmatic, no gene assigned.
- mannotriose (beta-1,4) [extracellular space] <-> mannotriose (beta-1,4) [periplasm]. mannotriose (beta-1,4) diffusion extracellular to periplasm, no gene assigned.
- ATP [cytosol] + Water [cytosol] + mannotriose (beta-1,4) [periplasm] -> ADP [cytosol] + proton [cytosol] + mannotriose (beta-1,4) [cytosol] + hydrogenphosphate [cytosol]. mannotriose transport via ABC transporter, periplasmatic, no gene assigned.
- D-Mannose [extracellular space] <-> D-Mannose [periplasm]. D-Mannose diffusion extracellular to periplasm, no gene assigned.
- ATP [cytosol] + Water [cytosol] + D-Mannose [periplasm] -> ADP [cytosol] + proton [cytosol] + D-Mannose [cytosol] + hydrogenphosphate [cytosol]. mannose transport via ABC transporter, periplasmatic, no gene assigned.
- D-Mannose [periplasm] + Phosphoenolpyruvate [cytosol] -> D-Mannose 6-phosphate [cytosol] + Pyruvate [cytosol]. D-mannose transport via PEP:Pyr PTS, periplasmatic, no gene assigned.
- Midazolam-Glucuronide [extracellular space] <-> Midazolam-Glucuronide [periplasm]. Midazolam-Glucuronide diffusion extracellular to periplasm, no gene assigned.
- proton [periplasm] + Midazolam-Glucuronide [periplasm] -> proton [cytosol] + Midazolam-Glucuronide [cytosol]. Glucuronate transport in via proton symport Midazolam-glucuronide, periplasmatic, no gene assigned.
- Midazolam Glucuronide [extracellular space] <-> Midazolam Glucuronide [periplasm]. Midazolam Glucuronide diffusion extracellular to periplasm, no gene assigned.
- proton [periplasm] + Midazolam Glucuronide [periplasm] -> proton [cytosol] + Midazolam Glucuronide [cytosol]. Glucuronate transport in via proton symport Midazolam Glucuronide, periplasmatic, no gene assigned.
- Midazolam [cytosol] -> Midazolam [periplasm]. beta-glucuronidase reaction product export Midazolam, periplasmatic, no gene assigned.
- Midazolam [extracellular space] <-> Midazolam [periplasm]. Midazolam diffusion extracellular to periplasm, no gene assigned.
- methanol [extracellular space] <-> methanol [periplasm]. methanol diffusion extracellular to periplasm, no gene assigned.
- L-methionyl-L-alanine [extracellular space] <-> L-methionyl-L-alanine [periplasm]. L-methionyl-L-alanine diffusion extracellular to periplasm, no gene assigned.
- ATP [cytosol] + Water [cytosol] + L-methionyl-L-alanine [periplasm] -> ADP [cytosol] + proton [cytosol] + L-methionyl-L-alanine [cytosol] + hydrogenphosphate [cytosol]. L-methionyl-L-alanine transport via ABC system, periplasmatic, no gene assigned.
- L-methionine-R-sulfoxide [extracellular space] <-> L-methionine-R-sulfoxide [periplasm]. L-methionine-R-sulfoxide diffusion extracellular to periplasm, no gene assigned.
- ATP [cytosol] + Water [cytosol] + L-methionine-R-sulfoxide [periplasm] -> ADP [cytosol] + proton [cytosol] + L-methionine-R-sulfoxide [cytosol] + hydrogenphosphate [cytosol]. L-methionine R-oxide transport via ABC system, periplasmatic, no gene assigned.
- L-Methionine Sulfoxide [extracellular space] <-> L-Methionine Sulfoxide [periplasm]. L-Methionine Sulfoxide diffusion extracellular to periplasm, no gene assigned.
- ATP [cytosol] + Water [cytosol] + L-Methionine Sulfoxide [periplasm] -> ADP [cytosol] + proton [cytosol] + L-Methionine Sulfoxide [cytosol] + hydrogenphosphate [cytosol]. L-methionine S-oxide transport via ABC system, periplasmatic, no gene assigned.
- D-Methionine [extracellular space] <-> D-Methionine [periplasm]. D-Methionine diffusion extracellular to periplasm, no gene assigned.
- ATP [cytosol] + Water [cytosol] + D-Methionine [periplasm] -> ADP [cytosol] + proton [cytosol] + D-Methionine [cytosol] + hydrogenphosphate [cytosol]. D-methionine transport via ABC system, periplasmatic, no gene assigned.
- L-methionine [extracellular space] <-> L-methionine [periplasm]. L-methionine diffusion extracellular to periplasm, no gene assigned.
- ATP [cytosol] + Water [cytosol] + L-methionine [periplasm] -> ADP [cytosol] + proton [cytosol] + L-methionine [cytosol] + hydrogenphosphate [cytosol]. L-methionine transport via ABC system, periplasmatic, no gene assigned.
- magnesium [extracellular space] <-> magnesium [periplasm]. magnesium diffusion extracellular to periplasm, no gene assigned.
- ATP [cytosol] + Water [cytosol] + magnesium [periplasm] -> ADP [cytosol] + proton [cytosol] + magnesium [cytosol] + hydrogenphosphate [cytosol]. magnesium transport via ABC system, periplasmatic, no gene assigned.
- magnesium [cytosol] <-> magnesium [periplasm]. magnesium transport in/out via permease (no H+), periplasmatic, no gene assigned.
- Misonidazole Glucuronide [extracellular space] <-> Misonidazole Glucuronide [periplasm]. Misonidazole Glucuronide diffusion extracellular to periplasm, no gene assigned.
- proton [periplasm] + Misonidazole Glucuronide [periplasm] -> proton [cytosol] + Misonidazole Glucuronide [cytosol]. Glucuronate transport in via proton symport Misonidazole Glucuronide, periplasmatic, no gene assigned.
- Misonidazole [cytosol] -> Misonidazole [periplasm]. beta-glucuronidase reaction product export Misonidazole, periplasmatic, no gene assigned.
- Misonidazole [extracellular space] <-> Misonidazole [periplasm]. Misonidazole diffusion extracellular to periplasm, no gene assigned.
- Menaquinone 8 [cytosol] <-> Menaquinone 8 [periplasm]. Menaquinone Secretion/ Uptake (Menaquinone 8), periplasmatic, no gene assigned.
- Menaquinone 8 [extracellular space] <-> Menaquinone 8 [periplasm]. Menaquinone 8 diffusion extracellular to periplasm, no gene assigned.
- Mn2+ [extracellular space] <-> Mn2+ [periplasm]. Mn2+ diffusion extracellular to periplasm, no gene assigned.